Vitamin B12 metabolism in Staphylococcus aureus M0633
Subsystem of AGORA2 Staphylococcus aureus M0633, a genome-scale metabolic model of Staphylococcus aureus M0633, version 2.01. It holds 11 reactions and 3 genes.

1. Cobinamide adenyltransferase, EC 2.5.1.17
   ATP + Cobinamide + proton <=> Adenosyl cobinamide + triphosphate(5-)  (cytosol)
   MetaNetX MNXR81868

2. Adenosyl cobinamide kinase, EC 2.7.1.156
   Adenosyl cobinamide + ATP => Adenosyl cobinamide phosphate + ADP + proton  (cytosol)
   MetaNetX MNXR81559

3. Adenosyl cobinamide phosphate guanyltransferase, EC 2.7.1.156
   Adenosyl cobinamide phosphate + GTP + proton => Adenosine-GDP-cobinamide + Diphosphate  (cytosol)
   MetaNetX MNXR356

4. Adenosylcobalamin 5-phosphate synthase, EC 3.1.3.73
   Adenosine-GDP-cobinamide + N1-(alpha-D-ribosyl)-5,6-dimethylbenzimidazole => Adenosylcobalamin + GMP + proton  (cytosol)
   MetaNetX MNXR81563

5. cob(I)alamin adenosyltransferase, EC 2.5.1.17
   ATP + Cob(I)alamin + proton <=> Adenosylcobalamin + triphosphate(5-)  (cytosol)
   MetaNetX MNXR81874

6. Oxygen Independent coproporphyrinogen-III oxidase, EC 1.3.99.22
   2 S-Adenosyl-L-methionine + Coproporphyrinogen III => 2 Carbon dioxide + 2 5-Deoxyadenosine + 2 L-methionine + Protoporphyrinogen IX  (cytosol)
   MetaNetX MNXR1273

7. alpha-ribazole 5-phosphate phosphatase, EC 3.1.3.-
   N1-(5-Phospho-alpha-D-ribosyl)-5,6-dimethylbenzimidazole + Water => hydrogenphosphate + N1-(alpha-D-ribosyl)-5,6-dimethylbenzimidazole  (cytosol)
   MetaNetX MNXR4671

8. S adenosyl L methionine uroporphyrinogen III C methyltransferase
   S-Adenosyl-L-methionine + Uroporphyrinogen III <=> S-Adenosyl-L-homocysteine + proton + Precorrin 1  (cytosol)
   Genes: UIQ_RS16235
   MetaNetX MNXR5475

9. S adenosyl L methionine precorrin 1 C methyltransferase
   S-Adenosyl-L-methionine + Precorrin 1 <=> S-Adenosyl-L-homocysteine + dihydrosirohydrochlorin  (cytosol)
   Genes: UIQ_RS16235
   MetaNetX MNXR6043

10. sirohydrochlorin dehydrogenase (NAD), EC 1.3.1.76, 2.1.1.107
   dihydrosirohydrochlorin + Nicotinamide adenine dinucleotide => proton + Nicotinamide adenine dinucleotide - reduced + sirohydrochlorin  (cytosol)
   Genes: 1158539.3.2409_2.peg or 1158539.3.2630_1.peg
   MetaNetX MNXR69898

11. sirohydrochlorin ferrochelatase, EC 2.1.1.107, 1.3.1.76, 4.99.1.4
   Fe2+ + sirohydrochlorin => 3 proton + Siroheme  (cytosol)
   MetaNetX MNXR69900

Genes: UIQ_RS16235, 1158539.3.2409_2.peg, 1158539.3.2630_1.peg